One subsystem of SRR9219923.asm1 (Gibbons-Lab/2021_microbiome_course_data), a genome-scale metabolic model of an organism or community that the file does not name: 16 reactions and 22 genes.
The model file names no subsystems; reactions are grouped by the subsystem or pathway that their identifiers have in BiGG, VMH, KEGG or MetaCyc, so a group may be only a fragment of its pathway.

- Aminoacetone + H+ + NADH <-> 1-Aminopropan-2-ol + NAD+ in the cytosol. Aminopropanol dehydrogenase reversible (EC 1.1.1.75, 2.3.1.37), no gene assigned.
- L-Aspartate + ATP <-> 4-Phospho-L-aspartate + ADP in the cytosol. Aspartate kinase (EC 2.7.2.4), encoded by k141_354_34 or k141_375_122 or k141_57_9.
- L-Aspartate 4-semialdehyde + NADP+ + Phosphate <-> 4-Phospho-L-aspartate + H+ + NADPH in the cytosol. Aspartate-semialdehyde dehydrogenase (EC 1.2.1.11), encoded by k141_363_10.
- L-Allo-threonine + NADP+ <-> L-2-Amino-3-oxobutanoate + H+ + NADPH in the cytosol. L-allo-threonine dehydrogenase (EC 1.1.1.381), no gene assigned.
- L-Homoserine + NADP+ <-> L-Aspartate 4-semialdehyde + H+ + NADPH in the cytosol. Homoserine dehydrogenase (NADPH) (EC 1.1.1.3), encoded by k141_321_58 or k141_375_122 or k141_57_9.
- L-Aspartate 4-semialdehyde + Pyruvate -> 2,3-Dihydrodipicolinate + 2 H2O + H+ in the cytosol. Dihydrodipicolinate synthase, encoded by k141_334_13 or k141_375_108.
- 2,3-Dihydrodipicolinate + H+ + NADPH -> NADP+ + 2,3,4,5-Tetrahydrodipicolinate in the cytosol. Dihydrodipicolinate reductase (NADPH) (EC 1.3.1.26), encoded by k141_375_109.
- H2O + Succinyl-CoA + 2,3,4,5-Tetrahydrodipicolinate -> CoA + N-Succinyl-2-L-amino-6-oxoheptanedioate in the cytosol. Tetrahydrodipicolinate succinylase (EC 2.3.1.117), no gene assigned.
- 2-Oxoglutarate + N-Succinyl-LL-2,6-diaminoheptanedioate <-> L-Glutamate + N-Succinyl-2-L-amino-6-oxoheptanedioate in the cytosol. Succinyldiaminopimelate transaminase (EC 2.6.1.17), encoded by k141_101_15 or k141_111_14 or k141_13_11 or k141_375_91 or k141_59_31.
- H2O + N-Succinyl-LL-2,6-diaminoheptanedioate -> LL-2,6-Diaminoheptanedioate + Succinate in the cytosol. Succinyl-diaminopimelate desuccinylase (EC 3.5.1.18), encoded by k141_28_4.
- LL-2,6-Diaminoheptanedioate <-> Meso-2,6-Diaminoheptanedioate in the cytosol. Diaminopimelate epimerase (EC 5.1.1.7), encoded by k141_143_7 or k141_375_118.
- Meso-2,6-Diaminoheptanedioate + H+ -> CO2 + L-Lysine in the cytosol. Diaminopimelate decarboxylase (EC 4.1.1.20), encoded by k141_111_9.
- H+ + L-Lysine -> 1,5-Diaminopentane + CO2 in the cytosol. Lysine decarboxylase (EC 4.1.1.18), encoded by k141_376_10 or k141_51_37.
- L-Allo-threonine -> Acetaldehyde + Glycine in the cytosol. L-allo-Threonine Aldolase, encoded by k141_285_13.
- H2O + O-Phospho-L-homoserine -> Phosphate + L-Threonine in the cytosol. Threonine synthase (EC 4.2.3.1), encoded by k141_36_1.
- L-Threonine -> Acetaldehyde + Glycine in the cytosol. Threonine aldolase (EC 4.1.2.48, 4.1.2.5), encoded by k141_285_13 or k141_345_3.

Subsystem: Threonine and Lysine Metabolism